One subsystem of LS483372 (sDiegoMart/coralme), a genome-scale metabolic model of an organism or community that the file does not name: 4 reactions and 3 genes.
The model file names no subsystems; reactions are grouped by the subsystem or pathway that their identifiers have in BiGG, VMH, KEGG or MetaCyc, so a group may be only a fragment of its pathway.

1. Homogentisateoxygen 1 2 oxidoreductase  decyclizing, EC 1.13.11.5
   O2 + Homogentisate => H+ + 4 Maleylacetoacetate  (cytosol)
   Genes: G_PA14_38510 [NCTC10038_01219]

2. Maleylacetoacetate isomerase, EC 5.2.1.2, 5.2.1.4
   4 Maleylacetoacetate => 4 Fumarylacetoacetate  (cytosol)
   Genes: G_PA14_38550 [NCTC10038_01221]

3. Fumarylacetoacetase, EC 3.7.1.2
   H2O + 4 Fumarylacetoacetate => H+ + Acetoacetate + Fumarate  (cytosol)
   Genes: G_PA14_38530 [NCTC10038_01220]

4. TYRDH, EC 1.4.3.4, 1.4.3.22, 1.4.9.2, 1.4.3.21, 1.4.99.4
   H2O + O2 + Tyramine <=> Hydrogen peroxide + Ammonium + 4-Hydroxyphenylacetaldehyde  (cytosol)

Subsystem: Tyrosine metabolism